poly(glycerol phosphate) wall teichoic acid biosynthesis in Streptococcus vestibularis ATCC 49124
Subsystem of Generated by homology with MetaCyc database (JunGeng/Microbiota-D3), a genome-scale metabolic model of Streptococcus vestibularis ATCC 49124. It holds 3 reactions and 3 genes.

1. undecaprenyl-phosphate N-acetylglucosaminyl 1-phosphate transferase;UDP-N-acetylglucosaminemdashundecaprenyl-phosphate N-acetylglucosaminephosphotransferase, EC 2.7.8.33
   di-trans,octa-cis-undecaprenyl phosphate + UDP-N-acetyl-alpha-D-glucosamine -> N-acetyl-alpha-D-glucosaminyldiphospho-ditrans,octacis-undecaprenol + UMP  (system)
   Genes: EL076_RS01050 [WP_003098132.1]

2. D-alanine carrier protein:PG D-alanyltransferase
   D-Ala-DltC + L-1-PHOSPHATIDYL-GLYCEROL -> 1-Phosphatidyl-2-O-D-Ala-Glycerol + ACP  (system)
   Genes: WP_003097418.1

3. D-alanine--[D-alanyl carrier protein] ligase;D-alanine--[D-alanine carrier protein] ligase, EC 6.2.1.54
   ATP + D-alanine + ACP -> AMP + D-Ala-DltC + diphosphate  (system)
   Genes: dltA [WP_003094058.1]